Fatty acid biosynthesis in Leuconostoc kimchii IMSNU 11154
Subsystem of KBase model GCF_000092505.1, a genome-scale metabolic model of Leuconostoc kimchii IMSNU 11154. It holds 33 reactions and 12 genes.
The model file names no subsystems; reactions are grouped by the subsystem or pathway that their identifiers have in BiGG, VMH, KEGG or MetaCyc, so a group may be only a fragment of its pathway.

- NADPH + 2 H+ + But-2-enoyl-[acyl-carrier protein] => NADP + Butyryl-ACP in the cytosol. Butyryl-[acyl-carrier protein]:malonyl-CoA C-acyltransferase(decarboxylating, oxoacyl- and enoyl-reducing and thioester-hydrolysing) (EC 1.3.1.10), encoded by LKI_RS01270.
- Butyryl-ACP + Malonyl-acyl-carrierprotein- => CO2 + 3-Oxohexanoyl-[acp] + ACP in the cytosol. butyryl-[acyl-carrier protein]:malonyl-[acyl-carrier-protein] C-acyltransferase (decarboxylating) (EC 2.3.1.179, 2.3.1.180, 2.3.1.41), encoded by LKI_RS05560 and LKI_RS05130 and LKI_RS05585.
- NADP + D-3-Hydroxyhexanoyl-[acp] <=> NADPH + 3-Oxohexanoyl-[acp] in the cytosol. (3R)-3-Hydroxyhexanoyl-[acyl-carrier-protein]:NADP+ oxidoreductase (EC 1.1.1.100, 2.3.1.85, 2.3.1.86), encoded by LKI_RS05580.
- CoA + H+ + hexadecanoyl-acp <=> Palmitoyl-CoA + ACP in the cytosol. [Acyl-carrier-protein] acetyltransferase, encoded by LKI_RS05575.
- H+ + Malonyl-CoA + ACP <=> CoA + Malonyl-acyl-carrierprotein- in the cytosol. Malonyl-CoA:[acyl-carrier-protein] S-malonyltransferase (EC 2.3.1.39, 2.3.1.85, 2.3.1.86), encoded by LKI_RS05575.
- H+ + Hexanoyl-ACP + Malonyl-acyl-carrierprotein- => CO2 + 3-oxooctanoyl-acp + ACP in the cytosol. hexanoyl-[acyl-carrier protein]:malonyl-[acyl-carrier-protein] C-acyltransferase (decarboxylating) (EC 2.3.1.179, 2.3.1.180, 2.3.1.41), encoded by LKI_RS05560 and LKI_RS05130 and LKI_RS05585.
- NADP + (R)-3-Hydroxyoctanoyl-[acyl-carrier protein] <=> NADPH + H+ + 3-oxooctanoyl-acp in the cytosol. (3R)-3-Hydroxyoctanoyl-[acyl-carrier-protein]:NADP+ oxidoreductase (EC 1.1.1.100, 2.3.1.85, 2.3.1.86), encoded by LKI_RS05580.
- Acetyl-CoA + ACP <=> CoA + Acetyl-ACP in the cytosol. acetyl-CoA:[acyl-carrier-protein] S-acetyltransferase (EC 2.3.1.179, 2.3.1.180, 2.3.1.38), encoded by LKI_RS05560 and LKI_RS05130 and LKI_RS05585.
- Malonyl-acyl-carrierprotein- + Acetyl-ACP => CO2 + Acetoacetyl-ACP + ACP in the cytosol. Acyl-[acyl-carrier-protein]:malonyl-[acyl-carrier-protein] C-acyltransferase (decarboxylating) (EC 2.3.1.179, 2.3.1.180, 2.3.1.41), encoded by LKI_RS05560 and LKI_RS05130 and LKI_RS05585.
- NADP + (R)-3-Hydroxybutanoyl-[acyl-carrier protein] <=> NADPH + Acetoacetyl-ACP in the cytosol. (3R)-3-Hydroxybutanoyl-[acyl-carrier protein]:NADP+ oxidoreductase (EC 1.1.1.100, 2.3.1.85, 2.3.1.86), encoded by LKI_RS05580.
- Decanoyl-ACP + Malonyl-acyl-carrierprotein- => CO2 + 3-oxododecanoyl-acp + ACP in the cytosol. Decanoyl-[acyl-carrier protein]:malonyl-[acyl-carrier-protein] C-acyltransferase (decarboxylating) (EC 2.3.1.179, 2.3.1.180, 2.3.1.41), encoded by LKI_RS05560 and LKI_RS05130 and LKI_RS05585.
- NADP + D-3-Hydroxydodecanoyl-[acp] <=> NADPH + 3-oxododecanoyl-acp in the cytosol. (3R)-3-Hydroxydodecanoyl-[acyl-carrier-protein]:NADP+ oxidoreductase (EC 1.1.1.100, 2.3.1.85, 2.3.1.86), encoded by LKI_RS05580.
- Dodecanoyl-ACP + Malonyl-acyl-carrierprotein- => CO2 + 3-oxotetradecanoyl-acp + ACP in the cytosol. dodecanoyl-[acyl-carrier-protein]:malonyl-[acyl-carrier-protein] C-acyltransferase (decarboxylating) (EC 2.3.1.179, 2.3.1.180, 2.3.1.41), encoded by LKI_RS05560 and LKI_RS05130 and LKI_RS05585.
- NADP + HMA <=> NADPH + 3-oxotetradecanoyl-acp in the cytosol. (3R)-3-Hydroxytetradecanoyl-[acyl-carrier-protein]:NADP+ oxidoreductase (EC 1.1.1.100, 2.3.1.85, 2.3.1.86), encoded by LKI_RS05580.
- Myristoyl-ACP + Malonyl-acyl-carrierprotein- => CO2 + 3-oxohexadecanoyl-acp + ACP in the cytosol. Tetradecanoyl-[acyl-carrier protein]:malonyl-[acyl-carrier-protein] C-acyltransferase (decarboxylating) (EC 2.3.1.179, 2.3.1.180, 2.3.1.41), encoded by LKI_RS05560 and LKI_RS05130 and LKI_RS05585.
- NADP + R-3-hydroxypalmitoyl-acyl-carrierprotein- <=> NADPH + 3-oxohexadecanoyl-acp in the cytosol. (3R)-3-Hydroxypalmitoyl-[acyl-carrier-protein]:NADP+ oxidoreductase (EC 1.1.1.100, 2.3.1.85, 2.3.1.86), encoded by LKI_RS05580.
- Octanoyl-ACP + Malonyl-acyl-carrierprotein- => CO2 + 3-oxodecanoyl-acp + ACP in the cytosol. Octanoyl-[acyl-carrier protein]:malonyl-[acyl-carrier-protein] C-acyltransferase (decarboxylating) (EC 2.3.1.179, 2.3.1.180, 2.3.1.41), encoded by LKI_RS05560 and LKI_RS05130 and LKI_RS05585.
- NADP + (R)-3-Hydroxydecanoyl-[acyl-carrier protein] <=> NADPH + H+ + 3-oxodecanoyl-acp in the cytosol. (3R)-3-Hydroxydecanoyl-[acyl-carrier-protein]:NADP+ oxidoreductase (EC 1.1.1.100, 2.3.1.85, 2.3.1.86), encoded by LKI_RS05580.
- ATP + H2CO3 + Holo-[carboxylase] <=> ADP + Phosphate + H+ + Carboxybiotin-carboxyl-carrier protein in the cytosol. biotin-carboxyl-carrier-protein:carbon-dioxide ligase (ADP-forming) (EC 6.3.4.14), encoded by LKI_RS04470 and LKI_RS05520 and LKI_RS00805 and LKI_RS05590 and LKI_RS00800.
- NADH + 2 H+ + (2E)-Dodecenoyl-[acp] => NAD + Dodecanoyl-ACP in the cytosol. Dodecanoyl-[acyl-carrier protein]:malonyl-CoA C-acyltransferase(decarboxylating, oxoacyl- and enoyl-reducing) (EC 1.3.1.9, 2.3.1.86), encoded by LKI_RS04320.
- NADPH + 2 H+ + (2E)-Tetradecenoyl-[acp] => NADP + Myristoyl-ACP in the cytosol. Tetradecanoyl-[acyl-carrier protein]:malonyl-CoA C-acyltransferase(decarboxylating, oxoacyl- and enoyl-reducing and thioester-hydrolysing) (EC 1.3.1.10, 2.3.1.85), encoded by LKI_RS01270.
- NADH + 2 H+ + (2E)-Decenoyl-[acp] => NAD + Decanoyl-ACP in the cytosol. Decanoyl-[acyl-carrier protein]:malonyl-CoA C-acyltransferase(decarboxylating, oxoacyl- and enoyl-reducing) (EC 1.3.1.9, 2.3.1.86), encoded by LKI_RS04320.
- NADPH + 2 H+ + (2E)-Decenoyl-[acp] => NADP + Decanoyl-ACP in the cytosol. Decanoyl-[acyl-carrier protein]:malonyl-CoA C-acyltransferase(decarboxylating, oxoacyl- and enoyl-reducing and thioester-hydrolysing) (EC 1.3.1.10, 2.3.1.85), encoded by LKI_RS01270.
- NADH + 2 H+ + But-2-enoyl-[acyl-carrier protein] => NAD + Butyryl-ACP in the cytosol. Butyryl-[acyl-carrier protein]:malonyl-CoA C-acyltransferase(decarboxylating, oxoacyl- and enoyl-reducing) (EC 1.3.1.9, 2.3.1.86), encoded by LKI_RS04320.
- NADH + H+ + (2E)-Octadecenoyl-[acp] <=> NAD + Stearoyl-[acyl-carrier protein] in the cytosol. rxn07579 (EC 1.3.1.-, 1.3.1.9), encoded by LKI_RS04320.
- NADPH + H+ + (2E)-Hexenoyl-[acp] => NADP + Hexanoyl-ACP in the cytosol. Hexanoyl-[acyl-carrier protein]:oxoacyl- and enoyl-reducing and thioester-hydrolysing) (EC 1.3.1.10, 1.3.1.39, 2.3.1.85), encoded by LKI_RS01270.
- NADH + H+ + (2E)-Octenoyl-[acp] => NAD + Octanoyl-ACP in the cytosol. Octanoyl-[acyl-carrier protein]:malonyl-CoA C-acyltransferase(decarboxylating, oxoacyl- and enoyl-reducing) (EC 1.3.1.9, 2.3.1.86), encoded by LKI_RS04320.
- NADPH + H+ + (2E)-Hexadecenoyl-[acp] => NADP + hexadecanoyl-acp in the cytosol. Hexadecanoyl-[acyl-carrier protein:malonyl-CoA C-acyltransferase(decarboxylating, oxoacyl- and enoyl-reducing and thioester-hydrolysing) (EC 1.3.1.10, 2.3.1.85), encoded by LKI_RS01270.
- NADPH + 2 H+ + (2E)-Dodecenoyl-[acp] => NADP + Dodecanoyl-ACP in the cytosol. Dodecanoyl-[acyl-carrier protein]: malonyl-CoA C-acyltransferase(decarboxylating, oxoacyl- and enoyl-reducing and thioester-hydrolysing) (EC 1.3.1.10, 1.3.1.39, 2.3.1.85), encoded by LKI_RS01270.
- NADH + H+ + (2E)-Hexadecenoyl-[acp] => NAD + hexadecanoyl-acp in the cytosol. Hexadecanoyl-[acyl-carrier protein]:malonyl-CoA C-acyltransferase(decarboxylating, oxoacyl- and enoyl-reducing) (EC 1.3.1.9, 2.3.1.86), encoded by LKI_RS04320.
- NADH + 2 H+ + (2E)-Tetradecenoyl-[acp] => NAD + Myristoyl-ACP in the cytosol. Tetradecanoyl-[acyl-carrier protein]:malonyl-CoA C-acyltransferase(decarboxylating, oxoacyl- and enoyl-reducing) (EC 1.3.1.9, 2.3.1.86), encoded by LKI_RS04320.
- NADPH + H+ + (2E)-Octenoyl-[acp] => NADP + Octanoyl-ACP in the cytosol. Octanoyl-[acyl-carrier protein]:malonyl-CoA C-acyltransferase(decarboxylating, oxoacyl- and enoyl-reducing and thioester-hydrolysing) (EC 1.3.1.10, 1.3.1.39, 2.3.1.85), encoded by LKI_RS01270.
- NADH + H+ + (2E)-Hexenoyl-[acp] => NAD + Hexanoyl-ACP in the cytosol. Hexanoyl-[acyl-carrier protein]:malonyl-CoA C-acyltransferase(decarboxylating, oxoacyl- and enoyl-reducing) (EC 1.3.1.9, 2.3.1.86), encoded by LKI_RS04320.

Genes: LKI_RS01270, LKI_RS05560, LKI_RS05130, LKI_RS05585, LKI_RS04470, LKI_RS05520, LKI_RS00805, LKI_RS05590, LKI_RS00800, LKI_RS04320, LKI_RS05575, LKI_RS05580